Biotin metabolism in Ehrlichia chaffeensis str. West Paces
Subsystem of 1249650.3 (emmamglass/PATHGENN), a genome-scale metabolic model of Ehrlichia chaffeensis str. West Paces. It holds 6 reactions and 7 genes.
The model file names no subsystems; reactions are grouped by the subsystem or pathway that their identifiers have in BiGG, VMH, KEGG or MetaCyc, so a group may be only a fragment of its pathway.
Gene identifiers with a prefix, such as echa:ECHHL_0835, appear to be sequence matches in KEGG and can belong to other species.

1. 6-Carboxyhexanoyl-Coa:L-Alanine C-Carboxyhexanoyltransferase (Decarboxylating), EC 2.3.1.47
   L-Alanine + Pimeloyl-CoA + H+ <=> 8-Amino-7-oxononanoate + CoA + CO2  (cytosol)
   Genes: echa:ECHHL_0835

2. 7,8-diaminonanoate transaminase, EC 2.6.1.62
   S-Adenosyl-L-methionine + 8-Amino-7-oxononanoate <=> S-Adenosyl-4-methylthio-2-oxobutanoate + 7-8-Diaminononanoate  (cytosol)
   Genes: ech:ECH_0666

3. 7,8-Diaminononanoate:carbon-dioxide cyclo-ligase, EC 6.3.3.3
   7-8-Diaminononanoate + ATP + CO2 => Dethiobiotin + ADP + Phosphate + 3 H+  (cytosol)
   Genes: sgl:SG1466 or ech:ECH_1110

4. S-Adenosyl-L-Methionine:Malonyl-Coa O-Methyltransferase, EC 2.1.1.197
   S-Adenosyl-L-methionine + Malonyl-CoA <=> Malonyl-CoA methyl ester + S-Adenosyl-homocysteine  (cytosol)
   Genes: ech:ECH_0035 or psal:PSLF89_480

5. Biotin:CoA ligase (AMP-forming), EC 6.2.1.11, 6.3.4.10, 6.3.4.11
   BIOT + ATP => Biotinyl-5-AMP + PPi  (cytosol)
   Genes: echa:ECHHL_0752

6. Biotinyl-5'-AMP:apo-[carboxylase] ligase (AMP-forming), EC 6.3.4.10, 6.3.4.11, 6.3.4.15
   Apo-[carboxylase] + Biotinyl-5-AMP <=> Holo-[carboxylase] + AMP + 2 H+  (cytosol)
   Genes: echa:ECHHL_0752

Genes: echa:ECHHL_0835, ech:ECH_0035, psal:PSLF89_480, sgl:SG1466, ech:ECH_1110, echa:ECHHL_0752, ech:ECH_0666